Ether lipid metabolism - Hydrogenophaga sp. PAMC20947
KEGG pathway hyc00565
Organism: Hydrogenophaga sp. PAMC20947 (Prokaryotes > Bacteria > Betaproteobacteria > Hydrogenophaga)
Derived from the reference map by orthology, which does not show that the pathway is active here.
Class: Metabolism > Lipid metabolism

## Reactions
  O-1-Alk-1-enyl-2-acyl-sn-glycero-3-phosphoethanolamine => 1-(1-Alkenyl)-sn-glycero-3-phosphoethanolamine. O-1-Alk-1-enyl-2-acyl-sn-glycero-3-phosphoethanolamine + H2O <=> 1-(1-Alkenyl)-sn-glycero-3-phosphoethanolamine + Carboxylate (R07379, EC 3.1.1.4). Catalysed by phospholipase A1/A2: E5678_11530.
  1-Radyl-2-acyl-sn-glycero-3-phosphocholine => 1-Organyl-2-lyso-sn-glycero-3-phosphocholine. 1-Radyl-2-acyl-sn-glycero-3-phosphocholine + H2O <=> 1-Organyl-2-lyso-sn-glycero-3-phosphocholine + Carboxylate (R07387, EC 3.1.1.4). Catalysed by phospholipase A1/A2: E5678_11530.
